One subsystem of AGORA2 Shigella sonnei str Moseley, a genome-scale metabolic model of Shigella sonnei str Moseley, version 2.01: 8 reactions and 10 genes.

1. Adenosine phosphosulfate reductase (Menaquinol), EC 1.8.4.8
   Menaquinol 8 + Phosphoadenosine phosphosulfate → 2 H+ + Menaquinone 8 + adenosine 3,5-bismonophosphate(4-) + Sulfite  (cytosol)
   Genes: 754077.4.3667_12.peg

2. sulfite reductase (NADPH2), EC 1.8.1.2
   5 H+ + 3 NADPH + Sulfite → 3 H2O + Hydrogen sulfide + 3 NADP+  (cytosol)
   Genes: 754077.4.3668_14.peg or 754077.4.3669_15.peg

3. Thiosulfate Sulfurtransferase, EC 2.8.1.1
   hydrogen cyanide + thiosulfate(2-) ⇌ H+ + Sulfite + thiocyanate  (cytosol)
   Genes: BE03_RS05100

4. Sulfate adenyltransferase, EC 2.7.7.4
   ATP + GTP + H2O + sulfate → 5-adenylyl sulfate(2-) + GDP + phosphate + Diphosphate  (cytosol)
   Genes: BE03_RS08370 and BE03_RS08375

5. Taurine dioxygenase, EC 1.14.11.17
   2-Oxoglutarate + O2 + Taurine → Aminoacetaldehyde + CO2 + H+ + Sulfite + Succinate  (cytosol)
   Genes: BE03_RS21170

6. FMN-dependent monooxygenase taurine
   Reduced FMN + O2 + Taurine → Aminoacetaldehyde + FMN + H2O + H+ + Sulfite  (cytosol)
   Genes: BE03_RS28910

7. AMP,sulfite:thioredoxin-disulfide oxidoreductase(adenosine-5-phosphosulfate-forming), EC 1.8.4.10
   H2O + Phosphoadenosine phosphosulfate + Reduced thioredoxin → AMP + 2 H+ + phosphate + Sulfite + Oxidized thioredoxin  (cytosol)
   Genes: BE03_RS08210 and unknown gene

8. Thioredoxin reductase (EC 1.8.1.9)
   H+ + NADPH + Oxidized thioredoxin ⇌ NADP+ + Reduced thioredoxin  (cytosol)
   Genes: BE03_RS18515

Subsystem: Sulfur metabolism